45067.5 (emmamglass/ProbioticsAndWomensHealth): Cysteine and methionine metabolism
Organism: Legionella lansingensis
20 reactions and 25 genes.
The model file names no subsystems; reactions are grouped by the subsystem or pathway that their identifiers have in BiGG, VMH, KEGG or MetaCyc, so a group may be only a fragment of its pathway.
The model names genes by KEGG entries, such as mara:D0851_11880. These are probably homologs, not this organism's own genes.

1. L-Serine hydro-lyase (deaminating) (rxn00426_c), EC 4.3.1.17
   L-Serine ⇌ Dehydroalanine + H2O  (cytosol)
   Genes: llg:44548918_01729 or llg:44548918_01400

2. 3-Mercaptopyruvate:cyanide sulfurtransferase (rxn02229_c), EC 2.8.1.2
   Sulfite + Mercaptopyruvate ⇌ Pyruvate + H2S2O3  (cytosol)
   Genes: mara:D0851_11880 or ipo:Ilyop_2771 or frt:F7308_0110

3. L-Cystine L-Cysteine-Lyase (Deaminating) (rxn01735_c), EC 4.4.1.1, 4.4.1.8
   L-Cystine + H2O ⇌ Thiocysteine + NH3 + Pyruvate  (cytosol)
   Genes: llg:44548918_00921

4. (R)-2-hydroxyacid:NAD+ oxidoreductase (rxn04934_c), EC 1.1.1.272, 1.1.1.337
   (2R)-3-Sulfolactate + NAD ⇌ NADH + H+ + 3-Sulfopyruvate  (cytosol)
   Genes: llg:44548918_00426

5. L-Cysteate:2-oxoglutarate aminotransferase (rxn33740_c), EC 2.6.1.1
   L-Cysteate + 2-Oxoglutarate ⇌ 3-Sulfopyruvate + L-Glutamate  (cytosol)
   Genes: llg:44548918_02687

6. 3-Sulfino-L-Alanine:2-Oxoglutarate Aminotransferase (rxn33295_c), EC 2.6.1.1
   3-Sulfinoalanine + 2-Oxoglutarate ⇌ 3-Sulfinopyruvate + L-Glutamate  (cytosol)
   Genes: llg:44548918_02687

7. CGT (rxn34671_c), EC 2.6.1.1, 2.6.1.3
   Mercaptopyruvate + L-Glutamate ⇌ 2-Oxoglutarate + L-Cysteine  (cytosol)
   Genes: llg:44548918_02687

8. Cysteine Dioxygenase (rxn34672_c), EC 1.13.11.20
   O2 + L-Cysteine ⇌ H+ + 3-Sulfinoalanine  (cytosol)
   Genes: msd:MYSTI_00948

9. L-Cysteine Hydrogen-Sulfide-Lyase (Deaminating; Pyruvate-Forming) (rxn33352_c), EC 4.1.99.1, 4.4.1.1, 4.4.1.28
   H2O + L-Cysteine → NH3 + Pyruvate + H+ + H2S  (cytosol)
   Genes: llg:44548918_00921

10. Cysteine Synthase (rxn32343_c), EC 2.5.1.47, 2.5.1.65
   H2S + O-Acetyl-L-serine → Acetate + L-Cysteine  (cytosol)
   Genes: llg:44548918_02607

11. S-Methyl-5'-Thioadenosine:Phosphate S-Methyl-5-Thio-Alpha-D-Ribosyl-Transferase (rxn01022_c), EC 2.4.2.28
   methylthioribose-1-phosphate + Adenine → Phosphate + 5-Methylthioadenosine  (cytosol)
   Genes: thef:E1B22_09150

12. Putrescine Aminopropyltransferase (rxn28988_c), EC 2.5.1.16
   Putrescine + S-Adenosylmethioninamine ⇌ 5-Methylthioadenosine + Spermidine + H+  (cytosol)
   Genes: kko:Kkor_1763 or far:ABE41_001745 or llg:44548918_01287

13. S-Adenosylmethioninamine:Spermidine 3-Aminopropyltransferase (rxn34576_c), EC 2.5.1.16, 2.5.1.22
   Spermine + H+ + 5-Methylthioadenosine ⇌ Spermidine + S-Adenosylmethioninamine  (cytosol)
   Genes: kko:Kkor_1763 or far:ABE41_001745 or llg:44548918_01287

14. 1,2-Dihydroxy-5-(Methylthio)Pent-1-En-3-One:Oxygen Oxidoreductase (rxn32462_c), EC 1.13.11.54
   1,2-dihydroxy-3-keto-5-methylthiopentene + O2 → 4-methylthio 2-oxobutyrate + Formate + 2 H+  (cytosol)
   Genes: bae:BATR1942_04565

15. Acetyl-Coa:L-Serine O-Acetyltransferase (rxn00423_c), EC 2.3.1.30
   Acetyl-CoA + L-Serine ⇌ O-Acetyl-L-serine + CoA  (cytosol)

16. 5-Methyltetrahydropteroyltriglutamate---Homocysteine S-Methyltransferase (rxn35284_c), EC 2.1.1.14
   Homocysteine + 5-Methyltetrahydropteroyltri-L-glutamate → L-Methionine + Tetrahydropteroyltri-L-glutamate  (cytosol)
   Genes: gry:D7I44_01340

17. 5-Methyltetrahydrofolate:L-homocysteine S-methyltransferase (rxn35345_c), EC 2.1.1.13
   5-Methyltetrahydrofolate + Homocysteine ⇌ L-Methionine + Tetrahydrofolate  (cytosol)
   Genes: llg:44548918_00657 or fco:FCOL_03960 or daa:AKL17_2636

18. Methionine Adenosyltransferase (rxn28979_c), EC 2.5.1.6
   H2O + ATP + L-Methionine → Phosphate + PPi + S-Adenosyl-L-methionine + H+  (cytosol)
   Genes: llg:44548918_00560

19. DNA (cytosine-5-)-methyltransferase (rxn35283_c), EC 2.1.1.37
   DNA cytosine + S-Adenosyl-L-methionine ⇌ DNA 5-methylcytosine + S-Adenosyl-homocysteine + H+  (cytosol)
   Genes: echg:FY206_05140 or ank:AnaeK_3948 or cfc:CFLV_04935

20. ADENOSYLHOMOCYSTEINASE-RXN (rxn33400_c), EC 3.3.1.1
   H2O + S-Adenosyl-homocysteine ⇌ Homocysteine + Adenosine  (cytosol)
   Genes: llg:44548918_01726 or llg:44548918_00561